Polyprenyl Metabolism in an organism or community that the file does not name
Subsystem of SRR9205920.asm1 (Gibbons-Lab/2021_microbiome_course_data), a genome-scale metabolic model of an organism or community that the file does not name. It holds 8 reactions and 4 genes.
The model file names no subsystems; reactions are grouped by the subsystem or pathway that their identifiers have in BiGG, VMH, KEGG or MetaCyc, so a group may be only a fragment of its pathway.

reaction | equation | compartment | EC | gene rule | PMID
HMEDS | 2-C-methyl-D-erythritol 2,4-cyclodiphosphate + 2 Reduced ferredoxin → 2 Oxidized ferredoxin + H2O + Hmbpp c | cytosol | - | k141_92_200 | -
HMEDR | 2 H+ + Hmbpp c + NADH → H2O + Isopentenyl diphosphate + NAD+ | cytosol | - | k141_30_46 | -
DCPDPS | Farnesyl diphosphate + 7 Isopentenyl diphosphate → (E,E,E,E,E,E,E,Z,Z) Decaprenyl diphosphate + 7 Diphosphate | cytosol | - | - | -
UDPDPS2 | (E,E,E,E,E,E,E,Z,Z) Decaprenyl diphosphate + Isopentenyl diphosphate + H+ → Diphosphate + Undecaprenyl diphosphate | cytosol | - | k141_89_105 | -
DPPS: Decaprenyl synthase | Farnesyl diphosphate + 7 Isopentenyl diphosphate → All trans Decaprenyl diphosphate + 7 Diphosphate | cytosol | 2.5.1.91 | k141_24_8 or k141_89_105 | -
UDPDPS: Undecaprenyl-diphosphate synthase | All trans Decaprenyl diphosphate + Isopentenyl diphosphate + H+ → Diphosphate + Undecaprenyl diphosphate | cytosol | - | k141_89_105 | -
IPDPUDCT | Geranylgeranyl diphosphate + 7 Isopentenyl diphosphate + H+ → 7 Diphosphate + Undecaprenyl diphosphate | cytosol | - | k141_89_105 | -
MECDPDH: 2C-methyl-D-erythritol 2,4 cyclodiphosphate dehydratase | 2-C-methyl-D-erythritol 2,4-cyclodiphosphate + H+ → 1-hydroxy-2-methyl-2-(E)-butenyl 4-diphosphate + H2O | cytosol | - | k141_92_200 | -

Genes: k141_24_8, k141_89_105, k141_30_46, k141_92_200